Vitamin B12 metabolism in Streptococcus agalactiae FSL S3 090
Subsystem of AGORA2 Streptococcus agalactiae FSL S3 090, a genome-scale metabolic model of Streptococcus agalactiae FSL S3 090, version 2.01. It holds 10 reactions.

1. Cobinamide adenyltransferase (CBIAT), EC 2.5.1.17
   ATP + Cobinamide + H+ ⇌ Adenosyl cobinamide + triphosphate(5-)  (cytosol)
   MetaNetX MNXR81868

2. Adenosyl cobinamide kinase (ADOCBIK), EC 2.7.1.156
   Adenosyl cobinamide + ATP → Adenosyl cobinamide phosphate + ADP + H+  (cytosol)
   MetaNetX MNXR81559

3. Adenosyl cobinamide phosphate guanyltransferase (ACBIPGT), EC 2.7.1.156
   Adenosyl cobinamide phosphate + GTP + H+ → Adenosine-GDP-cobinamide + Diphosphate  (cytosol)
   MetaNetX MNXR356

4. Adenosylcobalamin 5-phosphate synthase (ADOCBLS), EC 3.1.3.73
   Adenosine-GDP-cobinamide + N1-(alpha-D-ribosyl)-5,6-dimethylbenzimidazole → Adenosylcobalamin + GMP + H+  (cytosol)
   MetaNetX MNXR81563

5. Oxygen Independent coproporphyrinogen-III oxidase (CPPPGO2), EC 1.3.99.22
   2 S-Adenosyl-L-methionine + Coproporphyrinogen III → 2 CO2 + 2 5-Deoxyadenosine + 2 L-methionine + Protoporphyrinogen IX  (cytosol)
   MetaNetX MNXR1273

6. protoporphyrinogen oxidase (anaerobic) (PPPGO3), EC 1.3.3.4
   3 Fumarate + Protoporphyrinogen IX → Protoporphyrin + 3 Succinate  (cytosol)
   MetaNetX MNXR69778

7. alpha-ribazole 5-phosphate phosphatase (RZ5PP), EC 3.1.3.-
   N1-(5-Phospho-alpha-D-ribosyl)-5,6-dimethylbenzimidazole + H2O → phosphate + N1-(alpha-D-ribosyl)-5,6-dimethylbenzimidazole  (cytosol)
   MetaNetX MNXR4671

8. uroporphyrinogen methyltransferase (UPP3MT), EC 2.1.1.107
   2 S-Adenosyl-L-methionine + Uroporphyrinogen III → 2 S-Adenosyl-L-homocysteine + dihydrosirohydrochlorin + H+  (cytosol)
   MetaNetX MNXR5286

9. sirohydrochlorin dehydrogenase (NAD) (SHCHD2), EC 1.3.1.76, 2.1.1.107
   dihydrosirohydrochlorin + NAD+ → H+ + NADH + sirohydrochlorin  (cytosol)
   MetaNetX MNXR69898

10. sirohydrochlorin ferrochelatase (SHCHF), EC 2.1.1.107, 1.3.1.76, 4.99.1.4
   Fe2+ + sirohydrochlorin → 3 H+ + Siroheme  (cytosol)
   MetaNetX MNXR69900